Pathway: Novobiocin biosynthesis - Sphingobium sp. EP60837
KEGG pathway sphb00401
Organism: Sphingobium sp. EP60837 (Prokaryotes > Bacteria > Alphaproteobacteria > Sphingobium)
The steps and any description are KEGG's general ones. This genome's genes are matched to them by orthology.
Class: Metabolism > Biosynthesis of other secondary metabolites

Reactions:
* L-Tyrosine <=> 3-(4-Hydroxyphenyl)pyruvate. L-Tyrosine + 2-Oxoglutarate <=> 3-(4-Hydroxyphenyl)pyruvate + L-Glutamate (R00734, EC 2.6.1.1, 2.6.1.9). Catalysed by aspartate aminotransferase: aspB (EP837_01090); histidinol-phosphate aminotransferase: hisC (EP837_00831), EP837_01365.
* Prephenate => 3-(4-Hydroxyphenyl)pyruvate. Prephenate + NAD+ <=> 3-(4-Hydroxyphenyl)pyruvate + CO2 + NADH + H+ (R01728, EC 1.3.1.12). Catalysed by cyclohexadieny/prephenate dehydrogenase: tyrC (EP837_01366).
